De Novo Triacylglycerol Biosynthesis TG(18:3(6Z,9Z,12Z)/24:1(15Z)/24:1(15Z)) (SMP0067072, PW068082)

Organism: Mus musculus
Category: Metabolic

Description:
A triglyceride (TG, triacylglycerol, TAG, or triacylglyceride) is an ester derived from glycerol and three fatty acids. Triglycerides are the main constituents of body fat in humans and other animals, as well as vegetable fat. They are also present in the blood to enable the bidirectional transference of adipose fat and blood glucose from the liver, and are a major component of human skin oils (Wikipedia). De novo biosynthesis of triglycerides is also known as the phosphatidic acid pathway, and it is mainly associated with the liver and adipose tissue. All membrane-localized enzymes are coloured dark green in the image. First, dihydroxyacetone phosphate (or glycerone phosphate) from glycolysis is used by the cytosolic enzyme glycerol-3-phosphate dehydrogenase [NAD(+)] to synthesize sn-glycerol 3-phosphate. Second, the mitochondrial outer membrane enzyme glycerol-3-phosphate acyltransferase esterifies an acyl-group to the sn-1 position of sn-glycerol 3-phosphate to form 1-acyl-sn-glycerol 3-phosphate (lysophosphatidic acid or LPA). The next three steps are localized to the endoplasmic reticulum membrane. The enzyme 1-acyl-sn-glycerol-3-phosphate acyltransferase converts LPA into phosphatidic acid (1,2-diacyl-sn-glycerol 3-phosphate) by esterifying an acyl-group to the sn-2 position of the glycerol backbone. Next, magnesium-dependent phosphatidate phosphatase catalyzes the conversion of phosphatidic acid into diacylglycerol. Last, the enzyme diacylglycerol O-acyltransferase synthesizes triacylglycerol from diacylglycerol and a fatty acyl-CoA.

Proteins:
Diacylglycerol O-acyltransferase 1 (Dgat1, Q9Z2A7); Glycerol-3-phosphate acyltransferase 1, mitochondrial (Gpam, Q61586); Phosphatidate phosphatase LPIN1 (Lpin1, Q91ZP3); 1-acyl-sn-glycerol-3-phosphate acyltransferase beta (Agpat2, Q8K3K7); Glycerol-3-phosphate dehydrogenase [NAD(+)], cytoplasmic (Gpd1, P13707)

Metabolites:
Coenzyme A; DG(18:3(6Z,9Z,12Z)/24:1(15Z)/0:0); Dihydroxyacetone phosphate; Glycerol 3-phosphate; Hydrogen Ion; LPA(18:3(6Z,9Z,12Z)/0:0); NAD; NADH; Nervonoyl-CoA; PA(18:3(6Z,9Z,12Z)/24:1(15Z)); Phosphate; TG(18:3(6Z,9Z,12Z)/24:1(15Z)/24:1(15Z)); Water; gamma-Linolenoyl-CoA

Reactions and transport:
1. NADH + Dihydroxyacetone phosphate + Hydrogen Ion => NAD + Glycerol 3-phosphate; catalyst: Glycerol-3-phosphate dehydrogenase [NAD(+)], cytoplasmic (Gpd1)
2. gamma-Linolenoyl-CoA + Glycerol 3-phosphate => Coenzyme A + LPA(18:3(6Z,9Z,12Z)/0:0); catalyst: Glycerol-3-phosphate acyltransferase 1, mitochondrial (Gpam)
3. Transport: LPA(18:3(6Z,9Z,12Z)/0:0) [Mitochondrial Outer Membrane] => LPA(18:3(6Z,9Z,12Z)/0:0) [Endoplasmic Reticulum Membrane]
4. Nervonoyl-CoA + LPA(18:3(6Z,9Z,12Z)/0:0) => Coenzyme A + PA(18:3(6Z,9Z,12Z)/24:1(15Z)); catalyst: 1-acyl-sn-glycerol-3-phosphate acyltransferase beta (Agpat2)
5. Water + PA(18:3(6Z,9Z,12Z)/24:1(15Z)) => DG(18:3(6Z,9Z,12Z)/24:1(15Z)/0:0) + Phosphate; catalyst: Phosphatidate phosphatase LPIN1 (Lpin1)
6. Nervonoyl-CoA + DG(18:3(6Z,9Z,12Z)/24:1(15Z)/0:0) => TG(18:3(6Z,9Z,12Z)/24:1(15Z)/24:1(15Z)) + Coenzyme A; catalyst: Diacylglycerol O-acyltransferase 1 (Dgat1)

Linked pathways:
Glycolysis via Dihydroxyacetone phosphate